One subsystem of Gut microbiome atlas model msp_0082c, a genome-scale metabolic model of Providencia rettgeri 2 (metagenomic species pangenome msp_0082c): 7 reactions.
The model file names no subsystems; reactions are grouped by the subsystem or pathway that their identifiers have in BiGG, VMH, KEGG or MetaCyc, so a group may be only a fragment of its pathway.

1. L-Tryotophan indole-lyase (deaminating), EC 4.1.99.1
   H2O + L-Tryptophan -> NH3 + Pyruvate + indol  (cytosol)

2. N-Formylanthranilate amidohydrolase, EC 3.5.1.9
   H2O + Formylanthranilate <-> Formate + H+ + Anthranilate  (cytosol)

3. N-Formyl-L-kynurenine amidohydrolase, EC 3.5.1.9
   H2O + N-Formylkynurenine <-> Formate + H+ + L-Kynurenine  (cytosol)

4. Aryl-formylamine amidohydrolase, EC 3.5.1.9
   H2O + 5-Hydroxy-N-formylkynurenine <-> Formate + H+ + 5-Hydroxykynurenine  (cytosol)

5. Acetyl-CoA:aralkylamine N-acetyltransferase, EC 2.3.1.87
   Acetyl-CoA + Serotonin -> CoA + H+ + N-Acetylserotonin  (cytosol)

6. Indole-3-acetamide amidohydrolase, EC 3.5.1.4
   H2O + Indole-3-acetamide -> NH3 + Indoleacetate  (cytosol)

7. rxn02743, EC 3.5.99.5, 4.2.1.-
   H2O + H+ + o-Aminomuconate <-> NH3 + 4-Oxalocrotonate  (cytosol)

Subsystem: Tryptophan metabolism